Cardiolipin Biosynthesis CL(11:0/11:0/i-16:0/17:0) (SMP0606753)

Organism: Rattus norvegicus
Category: Metabolite Pathway / Metabolic
Propagated by homology from SMP0182879

Summary
Cardiolipin (CL) is an important component of the inner mitochondrial membrane where it constitutes about 20% of the total lipid composition. It is essential for the optimal function of numerous enzymes that are involved in mitochondrial energy metabolism (Wikipedia). Cardiolipin biosynthesis occurs mainly in the mitochondria, but there also exists an alternative synthesis route for CDP-diacylglycerol that takes place in the endoplasmic reticulum. This second route may supplement this pathway. All membrane-localized enzymes are coloured dark green in the image. First, dihydroxyacetone phosphate (or glycerone phosphate) from glycolysis is used by the cytosolic enzyme glycerol-3-phosphate dehydrogenase [NAD(+)] to synthesize sn-glycerol 3-phosphate. Second, the mitochondrial outer membrane enzyme glycerol-3-phosphate acyltransferase esterifies an acyl-group to the sn-1 position of sn-glycerol 3-phosphate to form 1-acyl-sn-glycerol 3-phosphate (lysophosphatidic acid or LPA). Third, the enzyme 1-acyl-sn-glycerol-3-phosphate acyltransferase converts LPA into phosphatidic acid (PA or 1,2-diacyl-sn-glycerol 3-phosphate) by esterifying an acyl-group to the sn-2 position of the glycerol backbone. PA is then transferred to the inner mitochondrial membrane to continue cardiolipin synthesis. Fourth, magnesium-dependent phosphatidate cytidylyltransferase catalyzes the conversion of PA into CDP-diacylglycerol. Fifth, CDP-diacylglycerol--glycerol-3-phosphate 3-phosphatidyltransferase synthesizes phosphatidylglycerophosphate (PGP). Sixth, phosphatidylglycerophosphatase and protein-tyrosine phosphatase dephosphorylates PGP to form phosphatidylglycerol (PG). Last, cardiolipin synthase catalyzes the synthesis of cardiolipin by transferring a phosphatidyl group from a second CDP-diacylglycerol to PG. It requires a divalent metal cation cofactor.

References
PMID 15057822, PMID 22673903, PMID 15489334, PMID 15632090